Blochmannia floridanus SEED model (ModelSEED/ProjectNotebooks): Mevalonate Branch of Isoprenoid Biosynthesis
Organism: an organism or community that the file does not name
5 reactions and 4 genes.

- ATP + 4--cytidine5-diphospho-2-C-methyl-D-erythritol <=> ADP + 2-phospho-4--cytidine5-diphospho-2-C-methyl-D-erythritol in the cytosol. ATP: 4-(Cytidine 5'-diphospho)-2-C-methyl-D-erythritol (EC 2.7.1.148), encoded by peg.328.
- Pyruvate + H+ + Glyceraldehyde3-phosphate => CO2 + 1-deoxy-D-xylulose5-phosphate in the cytosol. 1-Deoxy-D-xylulose-5-phosphate pyruvate-lyase (carboxylating) (EC 2.2.1.7), encoded by peg.223.
- NADP + 2-C-methyl-D-erythritol4-phosphate <=> NADPH + H+ + 1-deoxy-D-xylulose5-phosphate in the cytosol. 1-Deoxy-D-xylulose-5-phosphate isomeroreductase (EC 1.1.1.267), encoded by peg.260.
- Isopentenyldiphosphate + Farnesyldiphosphate => PPi + trans,trans,cis-Geranylgeranyl diphosphate in the cytosol. Farnesyl diphosphate:Isopentenyl diphosphate farnesyl transferase (EC 2.5.1.-), encoded by peg.261.
- 7 Isopentenyldiphosphate + trans,trans,cis-Geranylgeranyl diphosphate => 7 PPi + Bactoprenyl diphosphate in the cytosol. di-trans,poly-cis-Decaprenyl-diphosphate:isopentenyl-diphosphate (EC 2.5.1.31), encoded by peg.261.